Path2Models BMID000000142558: Retinol metabolism
Organism: Bacillus amyloliquefaciens IT-45
2 reactions and 3 genes.
The model assigns no subsystems; reactions are grouped by the KEGG pathway of their KEGG reaction, so a group may be only a fragment of its pathway. Arrows are two-way because the pipeline did not curate directions.

1. retinol:NAD+ oxidoreductase, EC 1.1.1.1, 1.1.1.105
   H(+) + NADH(2-) + retinal <=> all-trans-retinol + NAD(+)  (intracellular)
   Genes: KSO_010635 or KSO_016805 or KSO_017895

2. retinol: NADP+ oxidoreductase, EC 1.1.1.-, 1.1.1.105, 1.1.1.300
   H(+) + retinal + NADPH <=> all-trans-retinol + NADP(+)  (intracellular)
   Genes: KSO_010635 or KSO_016805 or KSO_017895